Cardiolipin Biosynthesis CL(16:0/17:0/18:0/18:2(9Z,11Z)) (SMP0223802)

Organism: Homo sapiens
Category: Metabolite Pathway / Metabolic

Summary:
Cardiolipin (CL) is an important component of the inner mitochondrial membrane where it constitutes about 20% of the total lipid composition. It is essential for the optimal function of numerous enzymes that are involved in mitochondrial energy metabolism (Wikipedia). Cardiolipin biosynthesis occurs mainly in the mitochondria, but there also exists an alternative synthesis route for CDP-diacylglycerol that takes place in the endoplasmic reticulum. This second route may supplement this pathway. All membrane-localized enzymes are coloured dark green in the image. First, dihydroxyacetone phosphate (or glycerone phosphate) from glycolysis is used by the cytosolic enzyme glycerol-3-phosphate dehydrogenase [NAD(+)] to synthesize sn-glycerol 3-phosphate. Second, the mitochondrial outer membrane enzyme glycerol-3-phosphate acyltransferase esterifies an acyl-group to the sn-1 position of sn-glycerol 3-phosphate to form 1-acyl-sn-glycerol 3-phosphate (lysophosphatidic acid or LPA). Third, the enzyme 1-acyl-sn-glycerol-3-phosphate acyltransferase converts LPA into phosphatidic acid (PA or 1,2-diacyl-sn-glycerol 3-phosphate) by esterifying an acyl-group to the sn-2 position of the glycerol backbone. PA is then transferred to the inner mitochondrial membrane to continue cardiolipin synthesis. Fourth, magnesium-dependent phosphatidate cytidylyltransferase catalyzes the conversion of PA into CDP-diacylglycerol. Fifth, CDP-diacylglycerol--glycerol-3-phosphate 3-phosphatidyltransferase synthesizes phosphatidylglycerophosphate (PGP). Sixth, phosphatidylglycerophosphatase and protein-tyrosine phosphatase dephosphorylates PGP to form phosphatidylglycerol (PG). Last, cardiolipin synthase catalyzes the synthesis of cardiolipin by transferring a phosphatidyl group from a second CDP-diacylglycerol to PG. It requires a divalent metal cation cofactor.

References:
PMID 16678169, PMID 21173190, PMID 22409430, PMID 18238778, PMID 16460752, PMID 24549054, PMID 7772607, PMID 14702039, PMID 17974005